AGORA 1.03 Barnesiella intestinihominis YIT 11860: Glycolysis/gluconeogenesis
Organism: Barnesiella intestinihominis YIT 11860
21 reactions and 28 genes.

1. Aldehyde Dehydrogenase (Acetaldehyde, NAD) (ALDD2x), EC 1.2.1.3, 1.2.1.5
   acetaldehyde + Water + Nicotinamide adenine dinucleotide → acetate + 2 proton + Nicotinamide adenine dinucleotide - reduced  (cytosol)
   Genes: g.27473.CDS.1075

2. Enolase (ENO), EC 4.2.1.11
   D-Glycerate 2-phosphate ⇌ Water + Phosphoenolpyruvate  (cytosol)
   Genes: 742726.3.peg.2554

3. Pyruvate Kinase (PYK), EC 2.7.1.40
   ADP + proton + Phosphoenolpyruvate → ATP + pyruvate  (cytosol)
   Genes: g.27473.CDS.2870

4. Pyruvate,phosphate dikinase. (PPDK), EC 2.7.9.1
   ATP + hydrogenphosphate + pyruvate → AMP + proton + Phosphoenolpyruvate + Diphosphate  (cytosol)
   Genes: g.27473.CDS.1352

5. aldose 1-epimerase (glucose), reversible (GALM1r)
   beta D-glucose ⇌ D-glucose  (cytosol)
   Genes: g.27473.CDS.1534 or g.27473.CDS.2087

6. Hexokinase (D-Glucose:ATP) (HEX1), EC 2.7.1.1, 2.7.1.2
   ATP + D-glucose → ADP + D-Glucose 6-phosphate + proton  (cytosol)
   Genes: 742726.3.peg.1163 or 742726.3.peg.465

7. alpha-D-Glucose 6-phosphate ketol-isomerase (G6PI), EC 5.1.3.15, 5.3.1.9
   D-Glucose 6-phosphate ⇌ beta-D-glucose 6-phosphate  (cytosol)
   Genes: g.27473.CDS.576 or g.27473.CDS.933

8. beta-D-Glucose 6-phosphate ketol-isomerase (G6PI3), EC 5.3.1.9
   beta-D-glucose 6-phosphate ⇌ D-Fructose 6-phosphate  (cytosol)
   Genes: g.27473.CDS.576 or g.27473.CDS.933

9. Phosphofructokinase (PFK), EC 2.7.1.11
   ATP + D-Fructose 6-phosphate → ADP + D-Fructose 1,6-bisphosphate + proton  (cytosol)
   Genes: 742726.3.peg.820

10. Fructose-Bisphosphate Aldolase (FBA), EC 4.1.2.13
   D-Fructose 1,6-bisphosphate ⇌ Dihydroxyacetone phosphate + Glyceraldehyde 3-phosphate  (cytosol)
   Genes: 742726.3.peg.2445 or 742726.3.peg.939

11. Triose-Phosphate Isomerase (TPI), EC 5.3.1.1
   Dihydroxyacetone phosphate ⇌ Glyceraldehyde 3-phosphate  (cytosol)
   Genes: 742726.3.peg.69

12. Glyceraldehyde-3-Phosphate Dehydrogenase (GAPD), EC 1.2.1.12, 1.2.1.59
   Glyceraldehyde 3-phosphate + Nicotinamide adenine dinucleotide + hydrogenphosphate ⇌ 3-Phospho-D-glyceroyl phosphate + proton + Nicotinamide adenine dinucleotide - reduced  (cytosol)
   Genes: 742726.3.peg.2957

13. Phosphoglycerate Kinase (PGK), EC 2.7.2.3
   3-Phospho-D-glycerate + ATP ⇌ 3-Phospho-D-glyceroyl phosphate + ADP  (cytosol)
   Genes: 742726.3.peg.1519

14. Pyrophosphate--fructose 6-phosphate 1-phosphotransferase, beta subunit (EC 2.7.1.90) (PFK(ppi))
   D-Fructose 6-phosphate + Diphosphate → D-Fructose 1,6-bisphosphate + proton + hydrogenphosphate  (cytosol)
   Genes: 742726.3.peg.740

15. Glucose-6-Phosphate Isomerase (PGI), EC 5.3.1.9
   D-Glucose 6-phosphate ⇌ D-Fructose 6-phosphate  (cytosol)
   Genes: 742726.3.peg.1162 or 742726.3.peg.1165 or 742726.3.peg.693

16. phosphoglucomutase (PGMT2)
   beta D-Glucose 1-phosphate ⇌ beta-D-glucose 6-phosphate  (cytosol)
   Genes: g.27473.CDS.196

17. Phosphoglucomutase (PGMT), EC 5.4.2.2, 5.4.2.5, 5.4.2.8
   D-Glucose 1-phosphate ⇌ D-Glucose 6-phosphate  (cytosol)
   Genes: g.27473.CDS.839

18. ATPD-glucose 6-phosphotransferase (HEXb)
   ATP + beta D-glucose → ADP + beta-D-glucose 6-phosphate + proton  (cytosol)
   Genes: g.27473.CDS.781 or g.27473.CDS.1665

19. pyruvate dehydrogenase (dihydrolipoamide dehydrogenase) (PDHc)
   dihydrolipoamide + Nicotinamide adenine dinucleotide → proton + lipoamide + Nicotinamide adenine dinucleotide - reduced  (cytosol)
   Genes: g.27473.CDS.1688

20. Phosphofructokinase (PFK_2), EC 2.7.1.11, 2.7.1.144, 2.7.1.56
   ATP + D-Tagatose 6-phosphate → ADP + proton + D-Tagatose 1,6-biphosphate  (cytosol)
   Genes: g.27473.CDS.300

21. Phosphoglycerate Mutase (PGM), EC 5.4.2.1, 5.4.2.11, 5.4.2.12
   D-Glycerate 2-phosphate ⇌ 3-Phospho-D-glycerate  (cytosol)
   Genes: 742726.3.peg.1592 or 742726.3.peg.2304

Genes: g.27473.CDS.1075, 742726.3.peg.2554, 742726.3.peg.2445, 742726.3.peg.939, g.27473.CDS.576, g.27473.CDS.933, g.27473.CDS.1534, g.27473.CDS.2087, 742726.3.peg.2957, 742726.3.peg.1163, 742726.3.peg.465, g.27473.CDS.781, g.27473.CDS.1665, g.27473.CDS.1688, 742726.3.peg.820, 742726.3.peg.740, g.27473.CDS.300, 742726.3.peg.1162, 742726.3.peg.1165, 742726.3.peg.693, 742726.3.peg.1519, 742726.3.peg.1592, 742726.3.peg.2304, g.27473.CDS.839, g.27473.CDS.196, g.27473.CDS.1352, g.27473.CDS.2870, 742726.3.peg.69